AGORA2 Escherichia coli 90 2281: Beta-alanine metabolism
Organism: Escherichia coli 90 2281
8 reactions and 18 genes.

1. Aminobutyraldehyde Dehydrogenase, EC 1.2.1.-, 1.2.1.19, 1.2.1.3
   4-Aminobutanal + H2O + NAD+ → 4-Aminobutanoate + 2 H+ + NADH  (cytosol)
   Genes: (WP_001301920.1 or WP_000153502.1 or WP_000115947.1 or WP_000048659.1 or WP_001075665.1) or BC09_RS14970 or (WP_000799956.1 or BC09_RS04475) or BC09_RS15085

2. 4-Aminobutyraldehyde:nad[c]+ oxidoreductase, EC 1.2.1.3
   4-Aminobutanal + H2O + NADP+ ⇌ 4-Aminobutanoate + 2 H+ + NADPH  (cytosol)
   Genes: WP_000153502.1 or WP_001301920.1 or WP_000048659.1 or WP_001075665.1 or WP_000115947.1

3. Aspartate 1-Decarboxylase, EC 4.1.1.11, 4.1.1.15
   L-aspartate + H+ → beta-alanine + CO2  (cytosol)
   Genes: 1005402.3.375.peg

4. beta-Alanyl-N(pai)-methyl-L-histidine hydrolase
   Anserine + H2O ⇌ 3-Methylhistidine + beta-alanine  (cytosol)
   Genes: WP_000444585.1

5. N-(D-1-carboxyethyl)-beta-alanine:NAD+ oxidoreductase(beta-alanine-forming)
   beta-Alanopine + H2O + NAD+ ⇌ beta-alanine + H+ + NADH + Pyruvate  (cytosol)
   Genes: BC09_RS23320 or WP_000624372.1

6. N-Acetyl-beta-alanine amidohydrolase
   H2O + N-Acetyl-beta-alanine ⇌ Acetate + beta-alanine  (cytosol)
   Genes: WP_000271153.1 or BC09_RS20155 or WP_001301829.1

7. beta-Alanyl-CoA cmmonia-lyase
   beta-Alanyl-CoA ⇌ H+ + Ammonium + acryloyl-CoA(4-)  (cytosol)
   Genes: BC09_RS01520 or WP_001230096.1

8. Beta-Aminopropion Aldehyde:NAD+ Oxidoreductase
   beta-Aminopropion aldehyde + H2O + NAD+ → beta-alanine + 2 H+ + NADH  (cytosol)
   Genes: (WP_001301920.1 or WP_000153502.1 or WP_000115947.1 or WP_000048659.1 or WP_001075665.1) or BC09_RS15085

Genes: WP_001301920.1, WP_000153502.1, WP_000115947.1, WP_000048659.1, WP_001075665.1, BC09_RS14970, WP_000799956.1, BC09_RS04475, BC09_RS15085, 1005402.3.375.peg, BC09_RS01520, WP_001230096.1, WP_000444585.1, BC09_RS23320, WP_000624372.1, WP_000271153.1, BC09_RS20155, WP_001301829.1